NAD metabolism in Moraxella catarrhalis CO72
Subsystem of AGORA2 Moraxella catarrhalis CO72, a genome-scale metabolic model of Moraxella catarrhalis CO72, version 2.01. It holds 16 reactions and 20 genes.
Reactions are grouped by the subsystem they have in other AGORA2 strains.

- L-aspartate + Water + O2 -> Hydrogen peroxide + Ammonium + Oxaloacetate in the cytoplasm. L-aspartate oxidase (EC 1.4.3.16), encoded by WP_003672442.1 or E9W_RS06255.
- L-aspartate + Fumarate -> proton + Iminoaspartate + Succinate in the cytoplasm. L-aspartate oxidase (EC 1.4.3.16), no gene assigned.
- Dihydroxyacetone phosphate + Iminoaspartate -> 2 Water + hydrogenphosphate + quinolinate(2-) in the cytoplasm. quinolinate synthase (EC 4.1.99.-), encoded by 857573.3.1399.peg.
- 2 proton + 5-Phospho-alpha-D-ribose 1-diphosphate + quinolinate(2-) -> Carbon dioxide + Nicotinate D-ribonucleotide + Diphosphate in the cytoplasm. Nicotinate-Nucleotide Diphosphorylase (Carboxylating) (EC 2.4.2.19), encoded by 857573.3.1402.peg.
- ATP + proton + Nicotinate D-ribonucleotide -> Deamino-NAD+ + Diphosphate in the cytoplasm. Nicotinate-Nucleotide Adenylyltransferase (EC 2.7.7.1, 2.7.7.18), encoded by 857573.3.121_4.peg or 857573.3.278_6.peg.
- ATP + Deamino-NAD+ + Ammonium -> AMP + proton + Nicotinamide adenine dinucleotide + Diphosphate in the cytoplasm. NAD synthase (nh3) (EC 6.3.1.5, 6.3.5.1), encoded by 857573.3.1527.peg.
- ATP + Deamino-NAD+ + L-glutamine + Water -> AMP + L-glutamate + proton + Nicotinamide adenine dinucleotide + Diphosphate in the cytoplasm. NAD Synthase (Glutamine-Hydrolysing) (EC 6.3.5.1), encoded by E9W_RS06905 or WP_004462806.1.
- 5,6-Dimethylbenzimidazole + Nicotinate D-ribonucleotide -> N1-(5-Phospho-alpha-D-ribosyl)-5,6-dimethylbenzimidazole + proton + Nicotinate in the cytoplasm. Nicotinate-nucleotide dimethylbenzimidazole phosphoribosyltransferase (EC 2.4.2.21), no gene assigned.
- proton + Nicotinate + 5-Phospho-alpha-D-ribose 1-diphosphate -> Nicotinate D-ribonucleotide + Diphosphate in the cytoplasm. NAPRTase (EC 2.4.2.11), encoded by E9W_RS03160 or WP_003662569.1.
- Water + Nicotinate D-ribonucleotide -> Nicotinate D-ribonucleoside + hydrogenphosphate in the cytoplasm. Nicotinate D-Ribonucleotide Phosphohydrolase (EC 3.1.3.-, 3.1.3.5), encoded by DQN50_RS01505 [WP_003657791.1] or E9W_RS00605.
- L-aspartate + O2 -> Hydrogen peroxide + proton + Iminoaspartate in the cytoplasm. L-aspartate oxidase (EC 1.4.3.16), encoded by 857573.3.1398.peg.
- ATP + Nicotinamide adenine dinucleotide -> ADP + proton + Nicotinamide adenine dinucleotide phosphate in the cytoplasm. NAD Kinase (EC 2.7.1.23), encoded by E9W_RS04565 or WP_003660617.1.
- dTTP + Nicotinamide adenine dinucleotide -> dTDP + proton + Nicotinamide adenine dinucleotide phosphate in the cytoplasm. NAD kinase (dTTP) (EC 2.7.1.23), encoded by E9W_RS04565 or WP_003660617.1.
- ATP + proton + NMN -> Nicotinamide adenine dinucleotide + Diphosphate in the cytoplasm. nicotinamide-nucleotide adenylyltransferase (EC 2.7.7.1, 2.7.7.18), encoded by E9W_RS01230 or E9W_RS00530.
- ADP + proton + NMN -> ATP + N-Ribosylnicotinamide in the cytoplasm. NMN phosphatase (EC 3.1.3.2), encoded by E9W_RS06930.
- Nicotinamide adenine dinucleotide + Nicotinamide adenine dinucleotide phosphate - reduced <-> Nicotinamide adenine dinucleotide - reduced + Nicotinamide adenine dinucleotide phosphate in the cytoplasm. NAD(P) transhydrogenase (B-specific) (EC 1.6.1.1), encoded by E9W_RS02700.

Genes: WP_003672442.1, E9W_RS06255, 857573.3.1398.peg, E9W_RS04565, WP_003660617.1, 857573.3.1527.peg, E9W_RS06905, WP_004462806.1, E9W_RS03160, WP_003662569.1, E9W_RS01230, E9W_RS00530, E9W_RS06930, 857573.3.121_4.peg, 857573.3.278_6.peg, 857573.3.1402.peg, DQN50_RS01505, E9W_RS00605, 857573.3.1399.peg, E9W_RS02700